One subsystem of blankName (QuantitativeBiology/ai-hackathon-humangem), a genome-scale metabolic model of Homo sapiens: 112 reactions and 8 genes.

1. MAR00161, EC 2.3.1.7
   CoA + O-butanoylcarnitine <=> butyryl-CoA + L-carnitine  (mitochondria)
   Genes: CRAT or CPT2
   Evidence: PMID 12133002, 4475632, 5810070

2. MAR00160
   L-carnitine [cytosol] + O-butanoylcarnitine [mitochondria] <=> L-carnitine [mitochondria] + O-butanoylcarnitine [cytosol]
   Genes: SLC25A20
   Evidence: PMID 14598172, 18406340, 6361812, 8132483, 1735445, 1988962, 2351134, 2355017, 7892212

3. MAR00162
   L-carnitine [mitochondria] + L-octanoylcarnitine [cytosol] <=> L-carnitine [cytosol] + L-octanoylcarnitine [mitochondria]
   Genes: SLC25A20
   Evidence: PMID 14598172, 18406340, 6361812, 8132483, 1735445, 1988962, 2351134, 2355017, 7892212

4. MAR02596
   L-carnitine [cytosol] + O-propanoylcarnitine [mitochondria] <=> L-carnitine [mitochondria] + O-propanoylcarnitine [cytosol]
   Genes: SLC25A20 or SLC25A29
   Evidence: PMID 14598172, 18406340, 6361812, 8132483, 1735445, 1988962, 2351134, 2355017, 7892212

5. Octanoyl-CoA:L-carnitine O-octanoyltransferase, EC 2.3.1.137
   CoA + L-octanoylcarnitine <=> L-carnitine + octanoyl-CoA  (mitochondria)
   Genes: CROT
   Evidence: PMID 1735445, 1988962, 2355017, 6361812, 7892212
   Rhea 17177; KEGG R03779; MetaNetX MNXR108416, MNXR96425

6. MAR02592
   L-carnitine [mitochondria] + O-acetylcarnitine [cytosol] => L-carnitine [cytosol] + O-acetylcarnitine [mitochondria]
   Genes: SLC25A20 or SLC25A29
   Evidence: PMID 14598172, 18406340, 6361812, 8132483, 1735445, 1988962, 2351134, 2355017, 7892212
   MetaNetX MNXR96898

7. MAR02603
   dodecanoylcarnitine [mitochondria] + L-carnitine [cytosol] <=> dodecanoylcarnitine [cytosol] + L-carnitine [mitochondria]
   Genes: SLC22A9 or SLC22A1 or SLC25A20 or SLC25A29 or SLC22A4

8. Acetyl-CoA:carnitine O-acetyltransferase, EC 2.3.1.7
   CoA + O-acetylcarnitine <=> acetyl-CoA + L-carnitine  (mitochondria)
   Genes: CRAT or CPT2
   Evidence: PMID 14598172, 2351134, 6361812, 8132483
   Rhea 21136; KEGG R02396; MetaNetX MNXR96926

9. MAR02598, EC 2.3.1.7
   CoA + O-propanoylcarnitine <=> L-carnitine + propanoyl-CoA  (mitochondria)
   Genes: CRAT or CPT2
   Evidence: PMID 12133002, 4475632, 5810070
   MetaNetX MNXR96409

10. MAR02600
   L-carnitine [mitochondria] + malonyl-carnitine [cytosol] => L-carnitine [cytosol] + malonyl-carnitine [mitochondria]
   Genes: SLC22A9 or SLC22A1 or SLC25A20 or SLC25A29 or SLC22A4
   Evidence: PMID 14598172, 18406340, 6361812, 8132483, 1735445, 1988962, 2351134, 2355017, 7892212

11. MAR02606
   L-carnitine [cytosol] + tridecanoylcarnitine [mitochondria] <=> L-carnitine [mitochondria] + tridecanoylcarnitine [cytosol]
   Genes: SLC22A9 or SLC22A1 or SLC25A20 or SLC25A29 or SLC22A4

12. palmitoyl-CoA:L-carnitine O-palmitoyltransferase, EC 2.3.1.7
   CoA + malonyl-carnitine <=> L-carnitine + malonyl-CoA  (mitochondria)
   Genes: CRAT or CPT2
   Evidence: PMID 1735445, 1988962, 2355017, 6361812, 7892212
   Rhea 12661; KEGG R01923; MetaNetX MNXR105343, MNXR107232

13. MAR02604, EC 2.3.1.7
   CoA + dodecanoylcarnitine <=> lauroyl-CoA + L-carnitine  (mitochondria)
   Genes: CRAT or CPT2

14. MAR02607, EC 2.3.1.7
   CoA + tridecanoylcarnitine <=> L-carnitine + tridecanoyl-CoA  (mitochondria)
   Genes: CRAT or CPT2

15. MAR02609
   L-carnitine [cytosol] + tetradecanoylcarnitine [mitochondria] <=> L-carnitine [mitochondria] + tetradecanoylcarnitine [cytosol]
   Genes: SLC22A9 or SLC22A1 or SLC25A20 or SLC25A29 or SLC22A4

16. MAR02610, EC 2.3.1.7
   CoA + tetradecanoylcarnitine <=> L-carnitine + myristoyl-CoA  (mitochondria)
   Genes: CRAT or CPT2

17. MAR02612
   L-carnitine [cytosol] + tetradecenoylcarnitine(5) [mitochondria] <=> L-carnitine [mitochondria] + tetradecenoylcarnitine(5) [cytosol]
   Genes: SLC22A9 or SLC22A1 or SLC25A20 or SLC25A29 or SLC22A4

18. MAR02613, EC 2.3.1.7
   (9E)-tetradecenoyl-CoA + L-carnitine <=> CoA + tetradecenoylcarnitine(5)  (mitochondria)
   Genes: CRAT or CPT2

19. MAR02616
   L-carnitine [cytosol] + tetradecenoylcarnitine(7) [mitochondria] <=> L-carnitine [mitochondria] + tetradecenoylcarnitine(7) [cytosol]
   Genes: SLC22A9 or SLC22A1 or SLC25A20 or SLC25A29 or SLC22A4

20. MAR02618, EC 2.3.1.7
   (7Z)-tetradecenoyl-CoA + L-carnitine <=> CoA + tetradecenoylcarnitine(7)  (mitochondria)
   Genes: CRAT or CPT2

21. MAR02621
   L-carnitine [cytosol] + tetradecenoylcarnitine(9) [mitochondria] <=> L-carnitine [mitochondria] + tetradecenoylcarnitine(9) [cytosol]
   Genes: SLC22A9 or SLC22A1 or SLC25A20 or SLC25A29 or SLC22A4

22. MAR02622, EC 2.3.1.7
   5-tetradecenoyl-CoA + L-carnitine <=> CoA + tetradecenoylcarnitine(9)  (mitochondria)
   Genes: CRAT or CPT2

23. MAR02624
   L-carnitine [cytosol] + pentadecanoylcarnitine [mitochondria] <=> L-carnitine [mitochondria] + pentadecanoylcarnitine [cytosol]
   Genes: SLC22A9 or SLC22A1 or SLC25A20 or SLC25A29 or SLC22A4

24. MAR02625, EC 2.3.1.7
   CoA + pentadecanoylcarnitine <=> L-carnitine + pentadecanoyl-CoA  (mitochondria)
   Genes: CRAT or CPT2

25. MAR02629
   L-carnitine [cytosol] + L-palmitoylcarnitine [mitochondria] <=> L-carnitine [mitochondria] + L-palmitoylcarnitine [cytosol]
   Genes: SLC22A9 or SLC22A1 or SLC25A20 or SLC25A29 or SLC22A4
   Evidence: PMID 14598172, 18406340, 6361812, 8132483, 1735445, 1988962, 2351134, 2355017, 7892212, 9399886

26. palmitoyl-CoA:L-carnitine O-palmitoyltransferase, EC 2.3.1.7
   CoA + L-palmitoylcarnitine <=> L-carnitine + palmitoyl-CoA  (mitochondria)
   Genes: CRAT or CPT2
   Evidence: PMID 1735445, 1988962, 2355017, 6361812, 7892212, 7711730
   Rhea 12661; KEGG R01923; MetaNetX MNXR107232, MNXR96384

27. MAR02634
   hexadecenoylcarnitine(9) [mitochondria] + L-carnitine [cytosol] <=> hexadecenoylcarnitine(9) [cytosol] + L-carnitine [mitochondria]
   Genes: SLC22A9 or SLC22A1 or SLC25A20 or SLC25A29 or SLC22A4

28. MAR02635, EC 2.3.1.7
   7-hexadecenoyl-CoA + L-carnitine <=> CoA + hexadecenoylcarnitine(9)  (mitochondria)
   Genes: CRAT or CPT2

29. MAR02638
   L-carnitine [cytosol] + palmitoleoyl-carnitine [mitochondria] <=> L-carnitine [mitochondria] + palmitoleoyl-carnitine [cytosol]
   Genes: SLC22A9 or SLC22A1 or SLC25A20 or SLC25A29 or SLC22A4
   Evidence: PMID 14598172, 18406340, 6361812, 8132483, 1735445, 1988962, 2351134, 2355017, 7892212

30. palmitoyl-CoA:L-carnitine O-palmitoyltransferase, EC 2.3.1.7
   CoA + palmitoleoyl-carnitine <=> L-carnitine + palmitoleoyl-CoA  (mitochondria)
   Genes: CRAT or CPT2
   Evidence: PMID 1735445, 1988962, 2355017, 6361812, 7892212
   Rhea 12661; KEGG R01923; MetaNetX MNXR107232

31. MAR02644
   heptadecanoylcarnitine [mitochondria] + L-carnitine [cytosol] <=> heptadecanoylcarnitine [cytosol] + L-carnitine [mitochondria]
   Genes: SLC22A9 or SLC22A1 or SLC25A20 or SLC25A29 or SLC22A4

32. MAR02646, EC 2.3.1.7
   CoA + heptadecanoylcarnitine <=> heptadecanoyl-CoA + L-carnitine  (mitochondria)
   Genes: CRAT or CPT2

33. MAR02649
   heptadecenoylcarnitine(7) [mitochondria] + L-carnitine [cytosol] <=> heptadecenoylcarnitine(7) [cytosol] + L-carnitine [mitochondria]
   Genes: SLC22A9 or SLC22A1 or SLC25A20 or SLC25A29 or SLC22A4

34. MAR02650, EC 2.3.1.7
   (10Z)-heptadecenoyl-CoA + L-carnitine <=> CoA + heptadecenoylcarnitine(7)  (mitochondria)
   Genes: CRAT or CPT2

35. MAR02652
   heptadecenoylcarnitine(8) [mitochondria] + L-carnitine [cytosol] <=> heptadecenoylcarnitine(8) [cytosol] + L-carnitine [mitochondria]
   Genes: SLC22A9 or SLC22A1 or SLC25A20 or SLC25A29 or SLC22A4

36. MAR02653, EC 2.3.1.7
   9-heptadecenoyl-CoA + L-carnitine <=> CoA + heptadecenoylcarnitine(8)  (mitochondria)
   Genes: CRAT or CPT2

37. MAR02655
   L-carnitine [cytosol] + stearoylcarnitine [mitochondria] <=> L-carnitine [mitochondria] + stearoylcarnitine [cytosol]
   Genes: SLC22A9 or SLC22A1 or SLC25A20 or SLC25A29 or SLC22A4

38. MAR02656, EC 2.3.1.7
   CoA + stearoylcarnitine <=> L-carnitine + stearoyl-CoA  (mitochondria)
   Genes: CRAT or CPT2

39. MAR02658
   L-carnitine [cytosol] + octadecenoylcarnitine(5) [mitochondria] <=> L-carnitine [mitochondria] + octadecenoylcarnitine(5) [cytosol]
   Genes: SLC22A9 or SLC22A1 or SLC25A20 or SLC25A29 or SLC22A4

40. MAR02659, EC 2.3.1.7
   (13Z)-octadecenoyl-CoA + L-carnitine <=> CoA + octadecenoylcarnitine(5)  (mitochondria)
   Genes: CRAT or CPT2

41. MAR02661
   L-carnitine [cytosol] + octadecenoylcarnitine(7) [mitochondria] <=> L-carnitine [mitochondria] + octadecenoylcarnitine(7) [cytosol]
   Genes: SLC22A9 or SLC22A1 or SLC25A20 or SLC25A29 or SLC22A4

42. MAR02662, EC 2.3.1.7
   CoA + octadecenoylcarnitine(7) <=> cis-vaccenoyl-CoA + L-carnitine  (mitochondria)
   Genes: CRAT or CPT2

43. MAR02664
   L-carnitine [cytosol] + L-oleoylcarnitine [mitochondria] <=> L-carnitine [mitochondria] + L-oleoylcarnitine [cytosol]
   Genes: SLC22A9 or SLC22A1 or SLC25A20 or SLC25A29 or SLC22A4
   Evidence: PMID 14598172, 18406340, 6361812, 8132483, 1735445, 1988962, 2351134, 2355017, 7892212

44. MAR02665, EC 2.3.1.7
   CoA + L-oleoylcarnitine <=> L-carnitine + oleoyl-CoA  (mitochondria)
   Genes: CRAT or CPT2
   Evidence: PMID 1735445, 1988962, 2355017, 6361812, 7892212

45. MAR02667
   (9E)-octadecenoylcarnitine [cytosol] + L-carnitine [mitochondria] <=> (9E)-octadecenoylcarnitine [mitochondria] + L-carnitine [cytosol]
   Genes: SLC22A9 or SLC22A1 or SLC25A20 or SLC25A29 or SLC22A4

46. MAR02668, EC 2.3.1.7
   (9E)-octadecenoyl-CoA + L-carnitine <=> (9E)-octadecenoylcarnitine + CoA  (mitochondria)
   Genes: CRAT or CPT2

47. MAR02670
   L-carnitine [cytosol] + octadecenoylcarnitine(11) [mitochondria] <=> L-carnitine [mitochondria] + octadecenoylcarnitine(11) [cytosol]
   Genes: SLC22A9 or SLC22A1 or SLC25A20 or SLC25A29 or SLC22A4

48. MAR02671, EC 2.3.1.7
   (7Z)-octadecenoyl-CoA + L-carnitine <=> CoA + octadecenoylcarnitine(11)  (mitochondria)
   Genes: CRAT or CPT2

49. MAR02673
   (6Z,9Z)-octadecadienoylcarnitine [cytosol] + L-carnitine [mitochondria] <=> (6Z,9Z)-octadecadienoylcarnitine [mitochondria] + L-carnitine [cytosol]
   Genes: SLC22A9 or SLC22A1 or SLC25A20 or SLC25A29 or SLC22A4

50. MAR02674, EC 2.3.1.7
   (6Z,9Z)-octadecadienoyl-CoA + L-carnitine <=> (6Z,9Z)-octadecadienoylcarnitine + CoA  (mitochondria)
   Genes: CRAT or CPT2

51. MAR02676
   L-carnitine [cytosol] + nonadecanoylcarnitine [mitochondria] <=> L-carnitine [mitochondria] + nonadecanoylcarnitine [cytosol]
   Genes: SLC22A9 or SLC22A1 or SLC25A20 or SLC25A29 or SLC22A4

52. MAR02677, EC 2.3.1.7
   CoA + nonadecanoylcarnitine <=> L-carnitine + nonadecanoyl-CoA  (mitochondria)
   Genes: CRAT or CPT2

53. MAR02679
   eicosanoylcarnitine [mitochondria] + L-carnitine [cytosol] <=> eicosanoylcarnitine [cytosol] + L-carnitine [mitochondria]
   Genes: SLC22A9 or SLC22A1 or SLC25A20 or SLC25A29 or SLC22A4

54. MAR02680, EC 2.3.1.7
   CoA + eicosanoylcarnitine <=> eicosanoyl-CoA + L-carnitine  (mitochondria)
   Genes: CRAT or CPT2

55. MAR02682
   eicosenoylcarnitine(7) [mitochondria] + L-carnitine [cytosol] <=> eicosenoylcarnitine(7) [cytosol] + L-carnitine [mitochondria]
   Genes: SLC22A9 or SLC22A1 or SLC25A20 or SLC25A29 or SLC22A4

56. MAR02683, EC 2.3.1.7
   (13Z)-eicosenoyl-CoA + L-carnitine <=> CoA + eicosenoylcarnitine(7)  (mitochondria)
   Genes: CRAT or CPT2

57. MAR02685
   eicosenoylcarnitine(9) [mitochondria] + L-carnitine [cytosol] <=> eicosenoylcarnitine(9) [cytosol] + L-carnitine [mitochondria]
   Genes: SLC22A9 or SLC22A1 or SLC25A20 or SLC25A29 or SLC22A4

58. MAR02686, EC 2.3.1.7
   (11Z)-eicosenoyl-CoA + L-carnitine <=> CoA + eicosenoylcarnitine(9)  (mitochondria)
   Genes: CRAT or CPT2

59. MAR02688
   eicosenoylcarnitine(11) [mitochondria] + L-carnitine [cytosol] <=> eicosenoylcarnitine(11) [cytosol] + L-carnitine [mitochondria]
   Genes: SLC22A9 or SLC22A1 or SLC25A20 or SLC25A29 or SLC22A4

60. MAR02689, EC 2.3.1.7
   9-eicosenoyl-CoA + L-carnitine <=> CoA + eicosenoylcarnitine(11)  (mitochondria)
   Genes: CRAT or CPT2

61. MAR02691
   (8Z,11Z)-eicosadienoylcarnitine [cytosol] + L-carnitine [mitochondria] <=> (8Z,11Z)-eicosadienoylcarnitine [mitochondria] + L-carnitine [cytosol]
   Genes: SLC22A9 or SLC22A1 or SLC25A20 or SLC25A29 or SLC22A4

62. MAR02692, EC 2.3.1.7
   (8Z,11Z)-eicosadienoyl-CoA + L-carnitine <=> (8Z,11Z)-eicosadienoylcarnitine + CoA  (mitochondria)
   Genes: CRAT or CPT2

63. MAR02695
   (5Z,8Z,11Z)-eicosatrienoylcarnitine [cytosol] + L-carnitine [mitochondria] <=> (5Z,8Z,11Z)-eicosatrienoylcarnitine [mitochondria] + L-carnitine [cytosol]
   Genes: SLC22A9 or SLC22A1 or SLC25A20 or SLC25A29 or SLC22A4

64. MAR02697, EC 2.3.1.7
   (5Z,8Z,11Z)-eicosatrienoyl-CoA + L-carnitine <=> (5Z,8Z,11Z)-eicosatrienoylcarnitine + CoA  (mitochondria)
   Genes: CRAT or CPT2

65. MAR02700
   heneicosanoylcarnitine [mitochondria] + L-carnitine [cytosol] <=> heneicosanoylcarnitine [cytosol] + L-carnitine [mitochondria]
   Genes: SLC22A9 or SLC22A1 or SLC25A20 or SLC25A29 or SLC22A4

66. MAR02701, EC 2.3.1.7
   CoA + heneicosanoylcarnitine <=> heneicosanoyl-CoA + L-carnitine  (mitochondria)
   Genes: CRAT or CPT2

67. MAR02703
   docosanoylcarnitine [mitochondria] + L-carnitine [cytosol] <=> docosanoylcarnitine [cytosol] + L-carnitine [mitochondria]
   Genes: SLC22A9 or SLC22A1 or SLC25A20 or SLC25A29 or SLC22A4

68. MAR02704, EC 2.3.1.7
   CoA + docosanoylcarnitine <=> docosanoyl-CoA + L-carnitine  (mitochondria)
   Genes: CRAT or CPT2

69. MAR02706
   docosenoylcarnitine [mitochondria] + L-carnitine [cytosol] <=> docosenoylcarnitine [cytosol] + L-carnitine [mitochondria]
   Genes: SLC22A9 or SLC22A1 or SLC25A20 or SLC25A29 or SLC22A4

70. MAR02707, EC 2.3.1.7
   (13Z)-docosenoyl-CoA + L-carnitine <=> CoA + docosenoylcarnitine  (mitochondria)
   Genes: CRAT or CPT2

71. MAR02709
   docosenoylcarnitine(11) [mitochondria] + L-carnitine [cytosol] <=> docosenoylcarnitine(11) [cytosol] + L-carnitine [mitochondria]
   Genes: SLC22A9 or SLC22A1 or SLC25A20 or SLC25A29 or SLC22A4

72. MAR02710, EC 2.3.1.7
   (11Z)-docosenoyl-CoA + L-carnitine <=> CoA + docosenoylcarnitine(11)  (mitochondria)
   Genes: CRAT or CPT2

73. MAR02712
   L-carnitine [cytosol] + octadecatrienoylcarnitine [mitochondria] <=> L-carnitine [mitochondria] + octadecatrienoylcarnitine [cytosol]
   Genes: SLC22A9 or SLC22A1 or SLC25A20 or SLC25A29 or SLC22A4

74. MAR02713, EC 2.3.1.7
   CoA + octadecatrienoylcarnitine <=> L-carnitine + linolenoyl-CoA  (mitochondria)
   Genes: CRAT or CPT2

75. MAR02715
   (6Z,9Z,12Z,15Z)-octadecatetraenoylcarnitine [cytosol] + L-carnitine [mitochondria] <=> (6Z,9Z,12Z,15Z)-octadecatetraenoylcarnitine [mitochondria] + L-carnitine [cytosol]
   Genes: SLC22A9 or SLC22A1 or SLC25A20 or SLC25A29 or SLC22A4

76. MAR02716, EC 2.3.1.7
   (6Z,9Z,12Z,15Z)-octadecatetraenoyl-CoA + L-carnitine <=> (6Z,9Z,12Z,15Z)-octadecatetraenoylcarnitine + CoA  (mitochondria)
   Genes: CRAT or CPT2

77. MAR02718
   (8Z,11Z,14Z,17Z)-eicosatetraenoylcarnitine [cytosol] + L-carnitine [mitochondria] <=> (8Z,11Z,14Z,17Z)-eicosatetraenoylcarnitine [mitochondria] + L-carnitine [cytosol]
   Genes: SLC22A9 or SLC22A1 or SLC25A20 or SLC25A29 or SLC22A4

78. MAR02719, EC 2.3.1.7
   (8Z,11Z,14Z,17Z)-eicosatetraenoyl-CoA + L-carnitine <=> (8Z,11Z,14Z,17Z)-eicosatetraenoylcarnitine + CoA  (mitochondria)
   Genes: CRAT or CPT2

79. MAR02722
   (5Z,8Z,11Z,14Z,17Z)-eicosapentaenoylcarnitine [cytosol] + L-carnitine [mitochondria] <=> (5Z,8Z,11Z,14Z,17Z)-eicosapentaenoylcarnitine [mitochondria] + L-carnitine [cytosol]
   Genes: SLC22A9 or SLC22A1 or SLC25A20 or SLC25A29 or SLC22A4

80. MAR02724, EC 2.3.1.7
   (5Z,8Z,11Z,14Z,17Z)-eicosapentaenoyl-CoA + L-carnitine <=> (5Z,8Z,11Z,14Z,17Z)-eicosapentaenoylcarnitine + CoA  (mitochondria)
   Genes: CRAT or CPT2

81. MAR02727
   (7Z,10Z,13Z,16Z,19Z)-docosapentaenoylcarnitine [cytosol] + L-carnitine [mitochondria] <=> (7Z,10Z,13Z,16Z,19Z)-docosapentaenoylcarnitine [mitochondria] + L-carnitine [cytosol]
   Genes: SLC22A9 or SLC22A1 or SLC25A20 or SLC25A29 or SLC22A4

82. MAR02729, EC 2.3.1.7
   (7Z,10Z,13Z,16Z,19Z)-docosapentaenoyl-CoA + L-carnitine <=> (7Z,10Z,13Z,16Z,19Z)-docosapentaenoylcarnitine + CoA  (mitochondria)
   Genes: CRAT or CPT2

83. MAR02731
   docosahexaenoylcarnitine [mitochondria] + L-carnitine [cytosol] <=> docosahexaenoylcarnitine [cytosol] + L-carnitine [mitochondria]
   Genes: SLC22A9 or SLC22A1 or SLC25A20 or SLC25A29 or SLC22A4

84. MAR02732, EC 2.3.1.7
   (4Z,7Z,10Z,13Z,16Z,19Z)-docosahexaenoyl-CoA + L-carnitine <=> CoA + docosahexaenoylcarnitine  (mitochondria)
   Genes: CRAT or CPT2

85. MAR02734
   (11Z,14Z,17Z)-eicosatrienoylcarnitine [cytosol] + L-carnitine [mitochondria] <=> (11Z,14Z,17Z)-eicosatrienoylcarnitine [mitochondria] + L-carnitine [cytosol]
   Genes: SLC22A9 or SLC22A1 or SLC25A20 or SLC25A29 or SLC22A4

86. MAR02735, EC 2.3.1.7
   (11Z,14Z,17Z)-eicosatrienoyl-CoA + L-carnitine <=> (11Z,14Z,17Z)-eicosatrienoylcarnitine + CoA  (mitochondria)
   Genes: CRAT or CPT2

87. MAR02737
   13,16,19-docosatrienoylcarnitine [cytosol] + L-carnitine [mitochondria] <=> 13,16,19-docosatrienoylcarnitine [mitochondria] + L-carnitine [cytosol]
   Genes: SLC22A9 or SLC22A1 or SLC25A20 or SLC25A29 or SLC22A4

88. MAR02738, EC 2.3.1.7
   13,16,19-docosatrienoyl-CoA + L-carnitine <=> 13,16,19-docosatrienoylcarnitine + CoA  (mitochondria)
   Genes: CRAT or CPT2

89. MAR02740
   10,13,16,19-docosatetraenoylcarnitine [cytosol] + L-carnitine [mitochondria] <=> 10,13,16,19-docosatetraenoylcarnitine [mitochondria] + L-carnitine [cytosol]
   Genes: SLC22A9 or SLC22A1 or SLC25A20 or SLC25A29 or SLC22A4

90. MAR02741, EC 2.3.1.7
   10,13,16,19-docosatetraenoyl-CoA + L-carnitine <=> 10,13,16,19-docosatetraenoylcarnitine + CoA  (mitochondria)
   Genes: CRAT or CPT2

91. MAR02744
   L-carnitine [cytosol] + linoleic-carnitine [mitochondria] <=> L-carnitine [mitochondria] + linoleic-carnitine [cytosol]
   Genes: SLC22A9 or SLC22A1 or SLC25A20 or SLC25A29 or SLC22A4

92. MAR02748
   gamma-linolenoylcarnitine [mitochondria] + L-carnitine [cytosol] <=> gamma-linolenoylcarnitine [cytosol] + L-carnitine [mitochondria]
   Genes: SLC22A9 or SLC22A1 or SLC25A20 or SLC25A29 or SLC22A4

93. MAR02750, EC 2.3.1.7
   CoA + gamma-linolenoylcarnitine <=> gamma-linolenoyl-CoA + L-carnitine  (mitochondria)
   Genes: CRAT or CPT2

94. MAR02753
   eicosatrienoylcarnitine [mitochondria] + L-carnitine [cytosol] <=> eicosatrienoylcarnitine [cytosol] + L-carnitine [mitochondria]
   Genes: SLC22A9 or SLC22A1 or SLC25A20 or SLC25A29 or SLC22A4

95. MAR02754, EC 2.3.1.7
   CoA + eicosatrienoylcarnitine <=> dihomo-gamma-linolenoyl-CoA + L-carnitine  (mitochondria)
   Genes: CRAT or CPT2

96. MAR02757
   arachidonyl-carnitine [mitochondria] + L-carnitine [cytosol] <=> arachidonyl-carnitine [cytosol] + L-carnitine [mitochondria]
   Genes: SLC22A9 or SLC22A1 or SLC25A20 or SLC25A29 or SLC22A4

97. palmitoyl-CoA:L-carnitine O-palmitoyltransferase, EC 2.3.1.7
   arachidonyl-carnitine + CoA <=> arachidonyl-CoA + L-carnitine  (mitochondria)
   Genes: CRAT or CPT2
   Rhea 12661; KEGG R01923

98. MAR02760
   L-carnitine [cytosol] + ocosatetraenoylcarnitine [mitochondria] <=> L-carnitine [mitochondria] + ocosatetraenoylcarnitine [cytosol]
   Genes: SLC22A9 or SLC22A1 or SLC25A20 or SLC25A29 or SLC22A4

99. MAR02761, EC 2.3.1.7
   (7Z,10Z,13Z,16Z)-docosatetraenoyl-CoA + L-carnitine <=> CoA + ocosatetraenoylcarnitine  (mitochondria)
   Genes: CRAT or CPT2

100. MAR02764
   (4Z,7Z,10Z,13Z,16Z)-docosapentaenoylcarnitine [cytosol] + L-carnitine [mitochondria] <=> (4Z,7Z,10Z,13Z,16Z)-docosapentaenoylcarnitine [mitochondria] + L-carnitine [cytosol]
   Genes: SLC22A9 or SLC22A1 or SLC25A20 or SLC25A29 or SLC22A4

101. MAR02766, EC 2.3.1.7
   (4Z,7Z,10Z,13Z,16Z)-docosapentaenoyl-CoA + L-carnitine <=> (4Z,7Z,10Z,13Z,16Z)-docosapentaenoylcarnitine + CoA  (mitochondria)
   Genes: CRAT or CPT2

102. MAR02769
   eicosadienoylcarnitine [mitochondria] + L-carnitine [cytosol] <=> eicosadienoylcarnitine [cytosol] + L-carnitine [mitochondria]
   Genes: SLC22A9 or SLC22A1 or SLC25A20 or SLC25A29 or SLC22A4

103. MAR02770, EC 2.3.1.7
   (11Z,14Z)-eicosadienoyl-CoA + L-carnitine <=> CoA + eicosadienoylcarnitine  (mitochondria)
   Genes: CRAT or CPT2

104. MAR02772
   (13Z,16Z)-docosadienoylcarnitine [cytosol] + L-carnitine [mitochondria] <=> (13Z,16Z)-docosadienoylcarnitine [mitochondria] + L-carnitine [cytosol]
   Genes: SLC22A9 or SLC22A1 or SLC25A20 or SLC25A29 or SLC22A4

105. MAR02773, EC 2.3.1.7
   (13Z,16Z)-docosadienoyl-CoA + L-carnitine <=> (13Z,16Z)-docosadienoylcarnitine + CoA + H+  (mitochondria)
   Genes: CRAT or CPT2

106. MAR02775
   10,13,16-docosatrienoylcarnitine [cytosol] + L-carnitine [mitochondria] <=> 10,13,16-docosatrienoylcarnitine [mitochondria] + L-carnitine [cytosol]
   Genes: SLC22A9 or SLC22A1 or SLC25A20 or SLC25A29 or SLC22A4

107. MAR02776, EC 2.3.1.7
   10,13,16-docosatrienoyl-CoA + L-carnitine <=> 10,13,16-docosatrienoylcarnitine + CoA  (mitochondria)
   Genes: CRAT or CPT2

108. MAR03520
   4,8-dimethylnonanoylcarnitine [cytosol] + L-carnitine [mitochondria] <=> 4,8-dimethylnonanoylcarnitine [mitochondria] + L-carnitine [cytosol]
   MetaNetX MNXR97625

109. MAR03519
   4(R),8-dimethyl-nonanoyl-CoA + L-carnitine <=> 4,8-dimethylnonanoylcarnitine + CoA  (mitochondria)
   MetaNetX MNXR96377

110. MAR08418
   2,6-dimethylheptanoyl-carnitine [cytosol] + L-carnitine [mitochondria] <=> 2,6-dimethylheptanoyl-carnitine [mitochondria] + L-carnitine [cytosol]
   MetaNetX MNXR96377

111. MAR08417
   2(S),6-dimethyl-heptanoyl-CoA + L-carnitine <=> 2,6-dimethylheptanoyl-carnitine + CoA  (mitochondria)
   MetaNetX MNXR97521

112. MAR02745, EC 2.3.1.7
   CoA + linoleic-carnitine => L-carnitine + linoleoyl-CoA  (mitochondria)
   Genes: CRAT or CPT2

Genes: SLC25A20, CRAT, CPT2, CROT, SLC25A29, SLC22A9, SLC22A1, SLC22A4

Subsystem: Carnitine shuttle (mitochondrial)